# Cardiolipin Biosynthesis CL(18:2(9Z,12Z)/16:0/18:4(6Z,9Z,12Z,15Z)/20:5(5Z,8Z,11Z,14Z,17Z)) (SMP0656740)

Organism: Rattus norvegicus
Category: Metabolite Pathway / Metabolic

## Description
Cardiolipin (CL) is an important component of the inner mitochondrial membrane where it constitutes about 20% of the total lipid composition. It is essential for the optimal function of numerous enzymes that are involved in mitochondrial energy metabolism (Wikipedia). Cardiolipin biosynthesis occurs mainly in the mitochondria, but there also exists an alternative synthesis route for CDP-diacylglycerol that takes place in the endoplasmic reticulum. This second route may supplement this pathway. All membrane-localized enzymes are coloured dark green in the image. First, dihydroxyacetone phosphate (or glycerone phosphate) from glycolysis is used by the cytosolic enzyme glycerol-3-phosphate dehydrogenase [NAD(+)] to synthesize sn-glycerol 3-phosphate. Second, the mitochondrial outer membrane enzyme glycerol-3-phosphate acyltransferase esterifies an acyl-group to the sn-1 position of sn-glycerol 3-phosphate to form 1-acyl-sn-glycerol 3-phosphate (lysophosphatidic acid or LPA). Third, the enzyme 1-acyl-sn-glycerol-3-phosphate acyltransferase converts LPA into phosphatidic acid (PA or 1,2-diacyl-sn-glycerol 3-phosphate) by esterifying an acyl-group to the sn-2 position of the glycerol backbone. PA is then transferred to the inner mitochondrial membrane to continue cardiolipin synthesis. Fourth, magnesium-dependent phosphatidate cytidylyltransferase catalyzes the conversion of PA into CDP-diacylglycerol. Fifth, CDP-diacylglycerol--glycerol-3-phosphate 3-phosphatidyltransferase synthesizes phosphatidylglycerophosphate (PGP). Sixth, phosphatidylglycerophosphatase and protein-tyrosine phosphatase dephosphorylates PGP to form phosphatidylglycerol (PG). Last, cardiolipin synthase catalyzes the synthesis of cardiolipin by transferring a phosphatidyl group from a second CDP-diacylglycerol to PG. It requires a divalent metal cation cofactor.

## References
PMID 15057822, PMID 22673903, PMID 15489334, PMID 15632090